Path2Models BMID000000142827: Porphyrin and chlorophyll metabolism
Organism: Helicobacter pylori (strain SouthAfrica7)
12 reactions and 13 genes.
The model assigns no subsystems; reactions are grouped by the KEGG pathway of their KEGG reaction, so a group may be only a fragment of its pathway. Arrows are two-way because the pipeline did not curate directions.

1. protoheme ferro-lyase (protoporphyrin-forming), EC 4.99.1.1
   2 H(+) + heme b <-> Fe(2+) + Protoporphyrin  (intracellular)
   Genes: HPSA_05005 or HPSA_05225

2. Fe(II):oxygen oxidoreductase, EC 1.16.3.1
   4 H(+) + 4 Fe(2+) + dioxygen <-> 4 Fe(3+) + 2 H2O  (intracellular)
   Genes: HPSA_03090

3. Uroporphyrinogen-III carboxy-lyase, EC 4.1.1.37
   4 H(+) + uroporphyrinogen III(8-) <-> 4 CO(2) + coproporphyrinogen III(4-)  (intracellular)
   Genes: HPSA_02845

4. coproporphyrinogen-III:S-adenosyl-L-methionine oxidoreductase(decarboxylating), EC 1.3.99.22
   2 CO(2) + 2 5'-deoxyadenosine + protoporphyrinogen(2-) + 2 L-methionine zwitterion <-> 2 S-adenosyl-L-methionine + coproporphyrinogen III(4-)  (intracellular)
   Genes: HPSA_03155 or HPSA_06020

5. Coproporphyrinogen:oxygen oxidoreductase(decarboxylating), EC 1.3.3.3
   2 H(+) + dioxygen + coproporphyrinogen III(4-) <-> 2 CO(2) + 2 H2O + protoporphyrinogen(2-)  (intracellular)
   Genes: HPSA_03155 or HPSA_06020

6. Uroporphyrinogen I carboxy-lyase, EC 4.1.1.37
   4 H(+) + uroporphyrinogen I <-> 4 CO(2) + coproporphyrinogen I  (intracellular)
   Genes: HPSA_02845

7. Hydroxymethylbilane hydro-lyase(cyclizing), EC 4.2.1.75
   H2O + uroporphyrinogen III(8-) <-> preuroporphyrinogen(8-)  (intracellular)
   Genes: HPSA_06010

8. porphobilinogen:(4-[2-carboxyethyl]-3-[carboxymethyl]pyrrol-2-yl)methyltransferase (hydrolysing), EC 2.5.1.61, 4.2.1.24, 4.3.1.8
   H2O + 4 porphobilinogen(1-) <-> 4 NH4(+) + preuroporphyrinogen(8-)  (intracellular)
   Genes: HPSA_01205

9. 5-aminolevulinate hydro-lyase (adding 5-aminolevulinate and cyclizing; porphobilinogen-forming), EC 4.2.1.24
   H(+) + 2 H2O + porphobilinogen(1-) <-> 2 5-aminolevulinate  (intracellular)
   Genes: HPSA_00830

10. (S)-4-Amino-5-oxopentanoate 4,5-aminomutase, EC 5.4.3.8
   5-aminolevulinate <-> (S)-4-amino-5-oxopentanoic acid zwitterion  (intracellular)
   Genes: HPSA_01560

11. L-glutamate-semialdehyde: NADP+ oxidoreductase(L-glutamyl-tRNA(Glu)-forming), EC 1.2.1.70
   H(+) + NADPH + L-glutamyl-tRNA(Glu) <-> (S)-4-amino-5-oxopentanoic acid zwitterion + NADP(+) + tRNA(Glu)  (intracellular)
   Genes: HPSA_01215

12. L-glutamate:tRNA(Glu) ligase (AMP-forming), EC 6.1.1.17, 6.1.1.24
   ATP + L-glutamate + tRNA(Glu) <-> diphosphate(3-) + AMP + L-glutamyl-tRNA(Glu)  (intracellular)
   Genes: HPSA_02285 or HPSA_03040